Pathway: Other glycan degradation - Hymenobacter sp. DG25A
KEGG pathway hye00511
Organism: Hymenobacter sp. DG25A (Prokaryotes > Bacteria > Bacteroidota > Hymenobacter)
Genes are placed on KEGG's reference pathway by orthology. The organism may not use every step.
Class: Metabolism > Glycan biosynthesis and metabolism

Genes:
- AM218_02665: hypothetical protein [K12373; EC 3.2.1.52]
- AM218_09000: glucosylceramidase [K01201; EC 3.2.1.45]
- AM218_09005: glycosyl hydrolase [K01201; EC 3.2.1.45]
